A KEGG organism pathway
Organism: Enterobacter sp. Crenshaw (Prokaryotes > Bacteria > Enterobacteria > Enterobacter)
Projected from a reference pathway through KEGG orthologs, so not all of it need apply to this organism.
Only part of this genome's gene assignments is listed here. (part 6 of 7)

[Further reactions]
* Tetrahydrofolate <=> 5,10-Methenyltetrahydrofolate. 5'-Phosphoribosylglycinamide + 5,10-Methenyltetrahydrofolate + H2O <=> 5'-Phosphoribosyl-N-formylglycinamide + Tetrahydrofolate (R04326, EC 2.1.2.2). Catalysed by phosphoribosylglycinamide formyltransferase 1: purN.
* Folate <=> Tetrahydrofolate. Tetrahydrofolate + 2 NADP+ <=> Folate + 2 NADPH + 2 H+ (R00940, EC 1.5.1.3). Catalysed by dihydrofolate reductase: folA.
* Dihydrofolate <=> Folate. Dihydrofolate + NADP+ <=> Folate + NADPH + H+ (R02236, EC 1.5.1.3). Catalysed by dihydrofolate reductase: folA.
* Thiosulfate <=> Sulfite. Thiosulfate + Cyanide ion <=> Sulfite + Thiocyanate (R01931, EC 2.8.1.1). Catalysed by thiosulfate/3-mercaptopyruvate sulfurtransferase: sseA; thiosulfate sulfurtransferase: glpE (NWV12_20505).
* P1,P4-Bis(5'-adenosyl)tetraphosphate <=> ADP. P1,P4-Bis(5'-adenosyl)tetraphosphate + H2O <=> 2 ADP (R00125, EC 3.6.1.41). Catalysed by bis(5'-nucleosyl)-tetraphosphatase (symmetrical): apaH (NWV12_03215).
* AMP <=> Adenine. AMP + H2O <=> Adenine + D-Ribose 5-phosphate (R00182, EC 3.2.2.4). Catalysed by pyrimidine/purine-5'-nucleotide nucleosidase: ppnN (NWV12_17640).
* Adenosine <=> Adenine. Adenosine + Orthophosphate <=> Adenine + alpha-D-Ribose 1-phosphate (R01561, EC 2.4.2.1). Catalysed by purine-nucleoside phosphorylase: deoD; purine/pyrimidine-nucleoside phosphorylase: ppnP.
* AMP <=> Adenine. AMP + Diphosphate <=> Adenine + 5-Phospho-alpha-D-ribose 1-diphosphate (R00190, EC 2.4.2.7). Catalysed by adenine phosphoribosyltransferase: apt (NWV12_04940).
* ATP <=> AMP. ATP + H2O <=> AMP + Diphosphate (R00087, EC 3.6.1.9). Catalysed by nucleoside triphosphate diphosphatase: mazG.
* 3',5'-Cyclic AMP <=> AMP. 3',5'-Cyclic AMP + H2O <=> AMP (R00191, EC 3.1.4.53). Catalysed by 3',5'-cyclic-AMP phosphodiesterase: cpdA (NWV12_18730).
* dATP <=> dADP. dATP + Pyruvate <=> dADP + Phosphoenolpyruvate (R01138, EC 2.7.1.40). Catalysed by pyruvate kinase: pykF, pyk.
* dAMP <=> Deoxyadenosine. dAMP + H2O <=> Deoxyadenosine + Orthophosphate (R02088, EC 3.1.3.5, 3.1.3.89). Catalysed by 5'-nucleotidase: nagD; 5'/3'-nucleotidase: surE; 5'-deoxynucleotidase: yfbR; 5'-nucleotidase / UDP-sugar diphosphatase: ushA.
* Deoxyadenosine <=> Deoxyinosine. Deoxyadenosine + H2O <=> Deoxyinosine + Ammonia (R02556, EC 3.5.4.4). Catalysed by adenosine deaminase: add.
* Deoxyadenosine <=> Adenine. Deoxyadenosine + Orthophosphate <=> Adenine + 2-Deoxy-D-ribose 1-phosphate (R02557, EC 2.4.2.1). Catalysed by purine-nucleoside phosphorylase: deoD.
* ATP <=> dATP. ATP + Formate <=> dATP + CO2 + H2O (R11634, EC 1.1.98.6). Catalysed by ribonucleoside-triphosphate reductase (formate): nrdD.
* Methanesulfonic acid <=> Sulfite. Methanesulfonic acid + Reduced FMN + Oxygen <=> FMN + Sulfite + H2O + Formaldehyde (R10206, EC 1.14.14.34, 1.14.14.5). Catalysed by alkanesulfonate monooxygenase: ssuD (NWV12_07275).
* Dimethyl sulfide <=> Dimethyl sulfoxide. Dimethyl sulfide + Menaquinone + H2O <=> Dimethyl sulfoxide + Menaquinol (R09501, EC 1.8.5.3). Catalysed by anaerobic dimethyl sulfoxide reductase subunit A: dmsA (NWV12_07090); anaerobic dimethyl sulfoxide reductase subunit B: dmsB (NWV12_07095).
* Cob(I)yrinate a,c diamide <=> Adenosyl cobyrinate a,c diamide. Cob(I)yrinate a,c diamide + ATP <=> Adenosyl cobyrinate a,c diamide + Triphosphate (R05220, EC 2.5.1.17). Catalysed by cob(I)alamin adenosyltransferase: cobO.
* 1-(5'-Phosphoribosyl)-5-amino-4-imidazolecarboxamide <=> 5-Amino-4-imidazolecarboxyamide. 1-(5'-Phosphoribosyl)-5-amino-4-imidazolecarboxamide + Diphosphate <=> 5-Amino-4-imidazolecarboxyamide + 5-Phospho-alpha-D-ribose 1-diphosphate (R04378, EC 2.4.2.7). Catalysed by adenine phosphoribosyltransferase: apt.
* Hypoxanthine <=> Deoxyinosine. Deoxyinosine + Orthophosphate <=> Hypoxanthine + 2-Deoxy-D-ribose 1-phosphate (R02748, EC 2.4.2.1). Catalysed by purine-nucleoside phosphorylase: deoD.
* IMP <=> Hypoxanthine. IMP + Diphosphate <=> Hypoxanthine + 5-Phospho-alpha-D-ribose 1-diphosphate (R01132, EC 2.4.2.8). Catalysed by hypoxanthine phosphoribosyltransferase: hpt.
* Dimethylallyl diphosphate <=> tRNA containing 6-isopentenyladenosine. Dimethylallyl diphosphate + tRNA adenine <=> Diphosphate + tRNA containing 6-isopentenyladenosine (R01122, EC 2.5.1.75). Catalysed by tRNA dimethylallyltransferase: miaA (NWV12_01985).
* 3-Methyl-2-oxobutanoic acid <=> L-Valine. L-Valine + Pyruvate <=> 3-Methyl-2-oxobutanoic acid + L-Alanine (R01215, EC 2.6.1.66). Catalysed by valine--pyruvate aminotransferase: avtA (NWV12_00740); alanine-synthesizing transaminase: alaA.
* 2-Oxobutanoate <=> Propanoyl-CoA. 2-Oxobutanoate + CoA <=> Propanoyl-CoA + Formate (R06987, EC 2.3.1.54). Catalysed by formate C-acetyltransferase: pflB.
* D-Fructose <=> D-Fructose 6-phosphate. ATP + D-Fructose <=> ADP + D-Fructose 6-phosphate (R00760, EC 2.7.1.4). Catalysed by fructokinase: NWV12_11435.
* D-Fructose 1-phosphate <=> Glycerone phosphate. D-Fructose 1-phosphate <=> Glycerone phosphate + D-Glyceraldehyde (R02568, EC 4.1.2.13). Catalysed by fructose-bisphosphate aldolase, class I: fbaB.
* D-Fructose 1-phosphate <=> D-Fructose 1,6-bisphosphate. ATP + D-Fructose 1-phosphate <=> ADP + D-Fructose 1,6-bisphosphate (R13203, EC 2.7.1.56). Catalysed by 1-phosphofructokinase: fruK (NWV12_14970).
* D-Mannose <=> D-Mannose 6-phosphate. Protein N(pi)-phospho-L-histidine + D-Mannose <=> Protein histidine + D-Mannose 6-phosphate (R02630, EC 2.7.1.191). Catalysed by mannose PTS system EIIAB component: manX (NWV12_13270); mannose PTS system EIIC component: manY (NWV12_13275); mannose PTS system EIID component: NWV12_13280.
* alpha-D-Glucose <=> beta-D-Glucose (R01602, EC 5.1.3.3). Catalysed by aldose 1-epimerase: galM.
* beta-D-Glucose <=> beta-D-Glucose 6-phosphate. ATP + beta-D-Glucose <=> ADP + beta-D-Glucose 6-phosphate (R01600, EC 2.7.1.2). Catalysed by glucokinase: glk.
* alpha-D-Glucose 6-phosphate <=> alpha-D-Glucose. Protein N(pi)-phospho-L-histidine + D-Glucose <=> Protein histidine + alpha-D-Glucose 6-phosphate (R02738, EC 2.7.1.199). Catalysed by sugar PTS system EIIA component: crr (NWV12_15965); glucose PTS system EIICB or EIICBA component: ptsG (NWV12_08140).
* CTP <=> CMP. CTP + H2O <=> CMP + Diphosphate (R00515, EC 3.6.1.9). Catalysed by nucleoside triphosphate diphosphatase: mazG.
* CMP <=> Cytosine. CMP + H2O <=> Cytosine + D-Ribose 5-phosphate (R00510, EC 3.2.2.10). Catalysed by pyrimidine/purine-5'-nucleotide nucleosidase: ppnN.
* CMP <=> Cytidine. CMP + H2O <=> Cytidine + Orthophosphate (R00511, EC 3.1.3.5, 3.1.3.-). Catalysed by 5'-nucleotidase: nagD; 5'/3'-nucleotidase: surE; pyrimidine 5'-nucleotidase: yjjG (NWV12_02910); 5'-nucleotidase / UDP-sugar diphosphatase: ushA.
* Cytidine <=> Uridine. Cytidine + H2O <=> Uridine + Ammonia (R01878, EC 3.5.4.5). Catalysed by cytidine deaminase: cdd (NWV12_14885).
* Uridine <=> Uracil. Uridine + H2O <=> Uracil + D-Ribose (R01080, EC 3.2.2.3, 3.2.2.8). Catalysed by pyrimidine-specific ribonucleoside hydrolase: rihA (NWV12_05815).
* Cytidine <=> Cytosine. Cytidine + H2O <=> Cytosine + D-Ribose (R02137, EC 3.2.2.8). Catalysed by pyrimidine-specific ribonucleoside hydrolase: rihA.
* Cytidine <=> Cytosine. Cytidine + Orthophosphate <=> Cytosine + alpha-D-Ribose 1-phosphate (R02296, EC 2.4.2.2). Catalysed by purine/pyrimidine-nucleoside phosphorylase: ppnP.
* CMP <=> Cytidine. ATP + Cytidine <=> ADP + CMP (R00513, EC 2.7.1.48). Catalysed by uridine kinase: udk (NWV12_14590).
* CMP <=> Cytidine. UTP + Cytidine <=> UDP + CMP (R00516). Catalysed by uridine kinase: udk.
* CMP <=> Cytidine. GTP + Cytidine <=> GDP + CMP (R00517, EC 2.7.1.48). Catalysed by uridine kinase: udk.
* CMP <=> Cytidine. dATP + Cytidine <=> dADP + CMP (R01548). Catalysed by uridine kinase: udk.
* CMP <=> Cytidine. dGTP + Cytidine <=> dGDP + CMP (R02091). Catalysed by uridine kinase: udk.
* CMP <=> Cytidine. dCTP + Cytidine <=> dCDP + CMP (R02371). Catalysed by uridine kinase: udk.
* CMP <=> Cytidine. dUTP + Cytidine <=> dUDP + CMP (R02372). Catalysed by uridine kinase: udk.
* CDP <=> CMP. ATP + CMP <=> ADP + CDP (R00512, EC 2.7.4.25). Catalysed by CMP/dCMP kinase: cmk (NWV12_07150).
* dCTP <=> dUTP. dCTP + H2O <=> dUTP + Ammonia (R02325, EC 3.5.4.13). Catalysed by dCTP deaminase: dcd (NWV12_14585).
* dUDP <=> dUMP. ATP + dUMP <=> ADP + dUDP (R02098, EC 2.7.4.9). Catalysed by dTMP kinase: tmk.
* dUTP <=> UTP. UTP + Formate <=> dUTP + CO2 + H2O (R11635, EC 1.1.98.6). Catalysed by ribonucleoside-triphosphate reductase (formate): nrdD.
* CTP <=> dCTP. CTP + Formate <=> dCTP + CO2 + H2O (R11636, EC 1.1.98.6). Catalysed by ribonucleoside-triphosphate reductase (formate): nrdD.
* Cadaverine <=> 5-Aminopentanal. Cadaverine + H2O + Oxygen <=> 5-Aminopentanal + Ammonia + Hydrogen peroxide (R06740, EC 1.4.3.21). Catalysed by primary-amine oxidase: tynA (NWV12_10335).
* D-Serine <=> Pyruvate. D-Serine <=> Pyruvate + Ammonia (R00221, EC 4.3.1.18). Catalysed by D-serine dehydratase: dsdA (NWV12_00090).
* D-Glycerate <=> 2-Hydroxy-3-oxopropanoate. D-Glycerate + NAD+ <=> 2-Hydroxy-3-oxopropanoate + NADH + H+ (R01745, EC 1.1.1.60). Catalysed by 2-hydroxy-3-oxopropionate reductase: garR (NWV12_19270).
* D-Glycerate <=> 2-Hydroxy-3-oxopropanoate. D-Glycerate + NADP+ <=> 2-Hydroxy-3-oxopropanoate + NADPH + H+ (R01747, EC 1.1.1.60). Catalysed by 2-hydroxy-3-oxopropionate reductase: garR.
* Chitobiose <=> N-Acetyl-D-glucosamine. Chitobiose + H2O <=> 2 N-Acetyl-D-glucosamine (R00022, EC 3.2.1.52). Catalysed by beta-N-acetylhexosaminidase: nagZ (NWV12_08165).
* Uroporphyrinogen I <=> Coproporphyrinogen I. Uroporphyrinogen I <=> Coproporphyrinogen I + 4 CO2 (R04972, EC 4.1.1.37). Catalysed by uroporphyrinogen decarboxylase: hemE.
* Heme <=> Heme O. Heme + H2O + trans,trans-Farnesyl diphosphate <=> Heme O + Diphosphate (R07411, EC 2.5.1.141). Catalysed by heme o synthase: cyoE (NWV12_04665).
* Hydroxyproline <=> L-1-Pyrroline-3-hydroxy-5-carboxylate. Hydroxyproline + NAD+ <=> L-1-Pyrroline-3-hydroxy-5-carboxylate + NADH + H+ (R03291, EC 1.5.1.2). Catalysed by pyrroline-5-carboxylate reductase: proC.
* Hydroxyproline <=> L-1-Pyrroline-3-hydroxy-5-carboxylate. Hydroxyproline + NADP+ <=> L-1-Pyrroline-3-hydroxy-5-carboxylate + NADPH + H+ (R03293, EC 1.5.1.2). Catalysed by pyrroline-5-carboxylate reductase: proC.
* alpha-D-Ribose 1-phosphate <=> D-Ribose 5-phosphate (R01057, EC 5.4.2.2, 5.4.2.7). Catalysed by phosphoglucomutase: pgm; phosphopentomutase: deoB (NWV12_02960).
* UMP <=> UTP. UTP + H2O <=> UMP + Diphosphate (R00662, EC 3.6.1.9). Catalysed by nucleoside triphosphate diphosphatase: mazG.
* UMP <=> Uridine. UMP + H2O <=> Uridine + Orthophosphate (R00963, EC 3.1.3.5, 3.1.3.-). Catalysed by 5'-nucleotidase: nagD; 5'/3'-nucleotidase: surE; pyrimidine 5'-nucleotidase: yjjG; 5'-nucleotidase / UDP-sugar diphosphatase: ushA.
* UMP <=> Uracil. UMP + Diphosphate <=> Uracil + 5-Phospho-alpha-D-ribose 1-diphosphate (R00966, EC 2.4.2.9). Catalysed by uracil phosphoribosyltransferase: upp (NWV12_16175).
* UMP <=> Uridine. UTP + Uridine <=> UDP + UMP (R00967). Catalysed by uridine kinase: udk.
* UMP <=> Uridine. GTP + Uridine <=> GDP + UMP (R00968, EC 2.7.1.48). Catalysed by uridine kinase: udk.
* UMP <=> Uridine. ITP + Uridine <=> IDP + UMP (R00970). Catalysed by uridine kinase: udk.
* UMP <=> Uridine. dGTP + Uridine <=> dGDP + UMP (R01880). Catalysed by uridine kinase: udk.
* UMP <=> Uridine. dTTP + Uridine <=> dTDP + UMP (R02097). Catalysed by uridine kinase: udk.
* UMP <=> Uridine. dCTP + Uridine <=> dCDP + UMP (R02327). Catalysed by uridine kinase: udk.
* UMP <=> Uridine. dUTP + Uridine <=> dUDP + UMP (R02332). Catalysed by uridine kinase: udk.
* UMP <=> Uracil. UMP + H2O <=> Uracil + D-Ribose 5-phosphate (R12955, EC 3.2.2.10). Catalysed by pyrimidine/purine-5'-nucleotide nucleosidase: ppnN.
* Riboflavin <=> FMN. FMN + H2O <=> Riboflavin + Orthophosphate (R00548, EC 3.1.3.102, 3.1.3.2). Catalysed by acid phosphatase (class B): aphA (NWV12_01505); FMN hydrolase / 5-amino-6-(5-phospho-D-ribitylamino)uracil phosphatase: yigB.
* Inositol 1-phosphate <=> myo-Inositol. Inositol 1-phosphate + H2O <=> myo-Inositol + Orthophosphate (R01185, EC 3.1.3.25). Catalysed by myo-inositol-1(or 4)-monophosphatase: suhB.
* myo-Inositol <=> 2,4,6/3,5-Pentahydroxycyclohexanone. myo-Inositol + NAD+ <=> 2,4,6/3,5-Pentahydroxycyclohexanone + NADH + H+ (R01183, EC 1.1.1.18). Catalysed by myo-inositol 2-dehydrogenase / D-chiro-inositol 1-dehydrogenase: iolG (NWV12_16280).
* Menaquinone <=> Menaquinol. Menaquinone + H+ + NADH <=> Menaquinol + NAD+ (R02964, EC 1.6.5.2). Catalysed by NAD(P)H dehydrogenase (quinone): wrbA (NWV12_07665).
* 2-Polyprenyl-6-methoxyphenol <=> 2-Polyprenyl-6-methoxy-1,4-benzoquinone. 2-Polyprenyl-6-methoxyphenol + Oxygen <=> 2-Polyprenyl-6-methoxy-1,4-benzoquinone + H2O (R08773, EC 1.14.13.-). Catalysed by 2-octaprenyl-6-methoxyphenol hydroxylase: ubiH.
* 2-Polyprenyl-3-methyl-6-methoxy-1,4-benzoquinone <=> 2-Polyprenyl-3-methyl-5-hydroxy-6-methoxy-1,4-benzoquinone. 2-Polyprenyl-3-methyl-6-methoxy-1,4-benzoquinone + Reduced acceptor + Oxygen <=> 2-Polyprenyl-3-methyl-5-hydroxy-6-methoxy-1,4-benzoquinone + Acceptor + H2O (R08775, EC 1.14.13.-). Catalysed by 3-demethoxyubiquinol 3-hydroxylase: ubiF.
* Links Ubiquinol and Ubiquinone. 2 Ubiquinol + Oxygen + 4 H+ <=> 2 Ubiquinone + 2 H2O + 4 H+ (R11325, EC 7.1.1.7). Catalysed by cytochrome bd ubiquinol oxidase subunit I: NWV12_11915; cytochrome bd ubiquinol oxidase subunit II: cydB (NWV12_06110), cydB (NWV12_10850), cydB (NWV12_11920).
* Links Ubiquinol and Ubiquinone. 2 Ubiquinol + Oxygen + 8 H+ <=> 2 Ubiquinone + 2 H2O + 8 H+ (R11335, EC 7.1.1.3). Catalysed by cytochrome o ubiquinol oxidase subunit I: cyoB (NWV12_04680).
* L-Homocysteine <=> L-Methionine. S-Methyl-L-methionine + L-Homocysteine <=> 2 L-Methionine (R11063, EC 2.1.1.10). Catalysed by homocysteine S-methyltransferase: mmuM (NWV12_04345).
* meso-2,6-Diaminoheptanedioate <=> UDP-N-acetylmuramoyl-L-alanyl-gamma-D-glutamyl-meso-2,6-diaminopimelate. ATP + UDP-N-acetylmuramoyl-L-alanyl-D-glutamate + meso-2,6-Diaminoheptanedioate <=> ADP + Orthophosphate + UDP-N-acetylmuramoyl-L-alanyl-gamma-D-glutamyl-meso-2,6-diaminopimelate (R02788, EC 6.3.2.13). Catalysed by UDP-N-acetylmuramoyl-L-alanyl-D-glutamate--2,6-diaminopimelate ligase: murE (NWV12_03390).
* UDP-N-acetylmuramoyl-L-alanyl-gamma-D-glutamyl-meso-2,6-diaminopimelate <=> UDP-N-acetylmuramoyl-L-alanyl-D-glutamyl-6-carboxy-L-lysyl-D-alanyl-D-alanine. ATP + UDP-N-acetylmuramoyl-L-alanyl-gamma-D-glutamyl-meso-2,6-diaminopimelate + D-Alanyl-D-alanine <=> ADP + Orthophosphate + UDP-N-acetylmuramoyl-L-alanyl-D-glutamyl-6-carboxy-L-lysyl-D-alanyl-D-alanine (R04617, EC 6.3.2.10). Catalysed by UDP-N-acetylmuramoyl-tripeptide--D-alanyl-D-alanine ligase: murF (NWV12_03395).
* UDP-N-acetylmuramoyl-L-alanyl-D-glutamyl-6-carboxy-L-lysyl-D-alanyl-D-alanine <=> Undecaprenyl-diphospho-N-acetylmuramoyl-L-alanyl-D-glutamyl-meso-2,6-diaminopimeloyl-D-alanyl-D-alanine. UDP-N-acetylmuramoyl-L-alanyl-D-glutamyl-6-carboxy-L-lysyl-D-alanyl-D-alanine + di-trans,poly-cis-Undecaprenyl phosphate <=> UMP + Undecaprenyl-diphospho-N-acetylmuramoyl-L-alanyl-D-glutamyl-meso-2,6-diaminopimeloyl-D-alanyl-D-alanine (R05630, EC 2.7.8.13). Catalysed by phospho-N-acetylmuramoyl-pentapeptide-transferase: mraY (NWV12_03400).
* Undecaprenyl-diphospho-N-acetylmuramoyl-L-alanyl-D-glutamyl-meso-2,6-diaminopimeloyl-D-alanyl-D-alanine <=> Undecaprenyl-diphospho-N-acetylmuramoyl-(N-acetylglucosamine)-L-alanyl-D-glutamyl-meso-2,6-diaminopimeloyl-D-alanyl-D-alanine. Undecaprenyl-diphospho-N-acetylmuramoyl-L-alanyl-D-glutamyl-meso-2,6-diaminopimeloyl-D-alanyl-D-alanine + UDP-N-acetyl-alpha-D-glucosamine <=> Undecaprenyl-diphospho-N-acetylmuramoyl-(N-acetylglucosamine)-L-alanyl-D-glutamyl-meso-2,6-diaminopimeloyl-D-alanyl-D-alanine + UDP (R05032, EC 2.4.1.227). Catalysed by UDP-N-acetylglucosamine--N-acetylmuramyl-(pentapeptide) pyrophosphoryl-undecaprenol N-acetylglucosamine transferase: murG (NWV12_03415).
* UDP-glucose <=> D-Glucose 1-phosphate. UDP-glucose + H2O <=> UMP + D-Glucose 1-phosphate (R00287, EC 3.6.1.9). Catalysed by nucleoside triphosphate diphosphatase: mazG.
* Sucrose <=> D-Glucose + D-Fructose. Sucrose + H2O <=> D-Fructose + D-Glucose (R00801, EC 3.2.1.20). Catalysed by alpha-glucosidase: NWV12_06585.
* alpha,alpha'-Trehalose 6-phosphate <=> alpha,alpha-Trehalose. alpha,alpha'-Trehalose 6-phosphate + H2O <=> alpha,alpha-Trehalose + Orthophosphate (R02778, EC 3.1.3.12). Catalysed by trehalose 6-phosphate phosphatase: otsB (NWV12_13710).
* UDP-glucose <=> Cellulose. UDP-glucose + Cellulose <=> UDP + Cellulose (R02889, EC 2.4.1.12). Catalysed by cellulose synthase (UDP-forming): bcsA (NWV12_20880).
* Cellobiose <=> D-Glucose. Cellobiose + H2O <=> 2 D-Glucose (R00306, EC 3.2.1.21). Catalysed by beta-glucosidase: bglX.
* Cellodextrin <=> Cellobiose. Cellodextrin + (n-2) H2O <=> (n-2) D-Glucose + Cellobiose (R02887, EC 3.2.1.21). Catalysed by beta-glucosidase: bglX.
* beta-D-Glucoside <=> D-Glucose. beta-D-Glucoside + H2O <=> D-Glucose + ROH (R03527, EC 3.2.1.21). Catalysed by beta-glucosidase: bglX.
* 5-Dehydro-4-deoxy-D-glucarate <=> 2-Hydroxy-3-oxopropanoate. 5-Dehydro-4-deoxy-D-glucarate <=> Pyruvate + 2-Hydroxy-3-oxopropanoate (R02754, EC 4.1.2.20). Catalysed by 2-dehydro-3-deoxyglucarate aldolase: garL.
* L-Xylulose <=> L-Xylulose 1-phosphate. ATP + L-Xylulose <=> ADP + L-Xylulose 1-phosphate (R01902, EC 2.7.1.5). Catalysed by rhamnulokinase: rhaB (NWV12_21625).
* L-Xylulose 1-phosphate <=> Glycolaldehyde. L-Xylulose 1-phosphate <=> Glycerone phosphate + Glycolaldehyde (R01785, EC 4.1.2.19). Catalysed by rhamnulose-1-phosphate aldolase: rhaD (NWV12_21635).
* L-Arabinose <=> L-Ribulose (R01761, EC 5.3.1.4). Catalysed by L-arabinose isomerase: araA (NWV12_03270).
* O-Succinyl-L-homoserine <=> 2-Oxobutanoate. O-Succinyl-L-homoserine + H2O <=> 2-Oxobutanoate + Succinate + Ammonia (R00999, EC 2.5.1.48). Catalysed by cystathionine gamma-synthase: metB.
* O-Succinyl-L-homoserine <=> L-Homocysteine. O-Succinyl-L-homoserine + Hydrogen sulfide <=> L-Homocysteine + Succinate (R01288, EC 2.5.1.48). Catalysed by cystathionine gamma-synthase: metB.
* Indolepyruvate <=> Indole-3-acetaldehyde. Indolepyruvate <=> Indole-3-acetaldehyde + CO2 (R01974, EC 4.1.1.74). Catalysed by indolepyruvate decarboxylase: ipdC (NWV12_15840).
* Phenylacetyl-CoA <=> Phenylacetic acid. Phenylacetyl-CoA + H2O <=> Phenylacetic acid + CoA (R09840, EC 3.1.2.-). Catalysed by acyl-CoA thioesterase: paaI (NWV12_10385).
* 3,4-Dihydroxyphenylacetaldehyde <=> 3,4-Dihydroxyphenylacetate. 3,4-Dihydroxyphenylacetaldehyde + NAD+ + H2O <=> 3,4-Dihydroxyphenylacetate + NADH + H+ (R03300, EC 1.2.1.39). Catalysed by phenylacetaldehyde dehydrogenase: NWV12_10320.
* 3-Hydroxyanthranilate <=> Cinnavalininate. 2 3-Hydroxyanthranilate + 4 Oxygen <=> Cinnavalininate + 2 Superoxide + 2 Hydrogen peroxide + 2 H+ (R02670, EC 1.11.1.21, 1.11.1.6). Catalysed by catalase: katE (NWV12_08870); catalase-peroxidase: katG.
* Nicotinate D-ribonucleotide <=> Nicotinate. Nicotinate D-ribonucleotide + Diphosphate + ADP + Orthophosphate <=> Nicotinate + 5-Phospho-alpha-D-ribose 1-diphosphate + ATP + H2O + H+ (R01724, EC 6.3.4.21). Catalysed by nicotinate phosphoribosyltransferase: pncB (NWV12_07255).
* Nicotinate <=> Nicotinamide. Nicotinamide + H2O <=> Nicotinate + Ammonia (R01268, EC 3.5.1.19). Catalysed by nicotinamidase/pyrazinamidase: pncA (NWV12_08705).
* Nicotinate D-ribonucleotide <=> Deamino-NAD+. Deamino-NAD+ + H2O <=> AMP + Nicotinate D-ribonucleotide (R03004, EC 3.6.1.22, 3.6.1.9). Catalysed by NAD+ diphosphatase: nudC (NWV12_01050); nucleoside triphosphate diphosphatase: mazG.
* Nicotinate D-ribonucleotide <=> Nicotinate D-ribonucleoside. Nicotinate D-ribonucleotide + H2O <=> Nicotinate D-ribonucleoside + Orthophosphate (R03346, EC 3.1.3.5). Catalysed by 5'-nucleotidase: nagD; 5'/3'-nucleotidase: surE; 5'-nucleotidase / UDP-sugar diphosphatase: ushA.
* Nicotinate D-ribonucleoside <=> Nicotinate. Nicotinate D-ribonucleoside + Orthophosphate <=> Nicotinate + alpha-D-Ribose 1-phosphate + H+ (R02295, EC 2.4.2.1). Catalysed by purine-nucleoside phosphorylase: deoD.
* NAD+ <=> NADP+. ATP + NAD+ <=> ADP + NADP+ (R00104, EC 2.7.1.23). Catalysed by NAD+ kinase: nadK (NWV12_16820).
* NAD+ <=> NADP+. NADPH + NAD+ <=> NADP+ + NADH (R00112, EC 1.6.1.1). Catalysed by NAD(P) transhydrogenase: sthA (NWV12_21405).
* NAD+ <=> Nicotinamide. NAD+ + Histone N6-acetyl-L-lysine + H2O <=> Nicotinamide + Histone-L-lysine + O-Acetyl-ADP-ribose + H+ (R10633, EC 2.3.1.286). Catalysed by NAD-dependent protein deacetylase/lipoamidase: cobB (NWV12_08230).
* NAD+ <=> Nicotinamide. NAD+ + Protein N6-acetyl-L-lysine + H2O <=> Nicotinamide + Protein lysine + O-Acetyl-ADP-ribose + H+ (R10634, EC 2.3.1.286). Catalysed by NAD-dependent protein deacetylase/lipoamidase: cobB.
* NAD+ <=> NADP+. NADPH + NAD+ + H+ <=> NADP+ + NADH + H+ (R13176, EC 7.1.1.1). Catalysed by proton-translocating NAD(P)+ transhydrogenase subunit beta: pntB (NWV12_09885).
* dGDP <=> dGTP. dGTP + Pyruvate <=> dGDP + Phosphoenolpyruvate (R01858, EC 2.7.1.40). Catalysed by pyruvate kinase: pykF, pyk.
* dCDP <=> dCMP. ATP + dCMP <=> ADP + dCDP (R01665, EC 2.7.4.25). Catalysed by CMP/dCMP kinase: cmk.
* L-Alanine <=> D-Alanine (R00401, EC 5.1.1.1). Catalysed by alanine racemase: alr (NWV12_01455), dadX (NWV12_13150).
* Formate <=> CO2. Formate + NAD+ <=> H+ + CO2 + NADH (R00519, EC 1.17.1.9). Catalysed by formate dehydrogenase subunit gamma: fdoI (NWV12_21700).
* L-Citrulline <=> L-Arginine. L-Arginine + H2O <=> L-Citrulline + Ammonia (R00552, EC 3.5.3.6). Catalysed by arginine deiminase: arcA (NWV12_02380).
* Indole <=> L-Tryptophan. L-Serine + Indole <=> L-Tryptophan + H2O (R00674, EC 4.2.1.20). Catalysed by tryptophan synthase alpha chain: trpA; tryptophan synthase beta chain: trpB.
* Pyridoxal phosphate <=> Pyridoxamine phosphate. Pyridoxamine phosphate + H2O + Oxygen <=> Pyridoxal phosphate + Ammonia + Hydrogen peroxide (R00277, EC 1.4.3.5). Catalysed by pyridoxamine 5'-phosphate oxidase: pdxH.
* Pyridoxamine phosphate <=> Pyridoxamine. ATP + Pyridoxamine <=> ADP + Pyridoxamine phosphate (R02493, EC 2.7.1.35). Catalysed by pyridoxine kinase: pdxY, pdxK.
* D-Gluconic acid <=> 6-Phospho-D-gluconate. ATP + D-Gluconic acid <=> ADP + 6-Phospho-D-gluconate (R01737, EC 2.7.1.12). Catalysed by gluconokinase: gntK (NWV12_01385).
* 2-Dehydro-3-deoxy-D-gluconate <=> (4S)-4,6-Dihydroxy-2,5-dioxohexanoate. 2-Dehydro-3-deoxy-D-gluconate + NAD+ <=> (4S)-4,6-Dihydroxy-2,5-dioxohexanoate + NADH + H+ (R01542, EC 1.1.1.127). Catalysed by 2-dehydro-3-deoxy-D-gluconate 5-dehydrogenase: kduD (NWV12_17850).
* Thiamine <=> Thiamin monophosphate. ATP + Thiamine <=> ADP + Thiamin monophosphate (R02134, EC 2.7.1.89). Catalysed by thiamine kinase: thiK (NWV12_08160).
* Thymine <=> Thymidine. Thymidine + Orthophosphate <=> Thymine + 2-Deoxy-D-ribose 1-phosphate (R01570, EC 2.4.2.2, 2.4.2.4). Catalysed by thymidine phosphorylase: deoA (NWV12_02955); purine/pyrimidine-nucleoside phosphorylase: ppnP.
* Thymidine <=> dTMP. ATP + Thymidine <=> ADP + dTMP (R01567, EC 2.7.1.21). Catalysed by thymidine kinase: tdk (NWV12_12695).
* dTTP <=> dTMP. dTTP + H2O <=> dTMP + Diphosphate (R11323, EC 3.6.1.9). Catalysed by nucleoside triphosphate diphosphatase: mazG.
* dTMP <=> Thymine. dTMP + H2O <=> Thymine + 2-Deoxy-D-ribose 1-phosphate (R12956, EC 3.2.2.10). Catalysed by pyrimidine/purine-5'-nucleotide nucleosidase: ppnN.
* Thymidine <=> dTMP. dTMP + H2O <=> Thymidine + Orthophosphate (R01569, EC 3.1.3.5, 3.1.3.89, 3.1.3.-). Catalysed by 5'-nucleotidase: nagD; 5'/3'-nucleotidase: surE; 5'-deoxynucleotidase: yfbR; pyrimidine 5'-nucleotidase: yjjG; 5'-nucleotidase / UDP-sugar diphosphatase: ushA.
* 7,8-Diaminononanoate <=> 8-Amino-7-(carboxyamino)nonanoate. 7,8-Diaminononanoate + CO2 <=> 8-Amino-7-(carboxyamino)nonanoate (R12933, EC 6.3.3.3). Catalysed by dethiobiotin synthetase: bioD.
* 3-Hydroxypimeloyl-CoA <=> 3-Oxopimeloyl-CoA. 3-Hydroxypimeloyl-CoA + NAD+ <=> 3-Oxopimeloyl-CoA + NADH + H+ (R05305, EC 1.1.1.35). Catalysed by 3-hydroxyacyl-CoA dehydrogenase / enoyl-CoA hydratase / 3-hydroxybutyryl-CoA epimerase: fadJ; 3-hydroxyacyl-CoA dehydrogenase / enoyl-CoA hydratase / 3-hydroxybutyryl-CoA epimerase / enoyl-CoA isomerase: fadB.
* 3-Oxopimeloyl-CoA <=> Glutaryl-CoA. 3-Oxopimeloyl-CoA + CoA <=> Glutaryl-CoA + Acetyl-CoA (R05586, EC 2.3.1.16). Catalysed by acetyl-CoA acyltransferase: fadI, fadA.
* Biotin <=> Biotinyl-5'-AMP. ATP + Biotin <=> Diphosphate + Biotinyl-5'-AMP (R01074, EC 6.3.4.15). Catalysed by BirA family transcriptional regulator, biotin operon repressor / biotin---[acetyl-CoA-carboxylase] ligase: birA (NWV12_20915).
* Biotinyl-5'-AMP <=> Holo-[carboxylase]. Biotinyl-5'-AMP + Apo-[carboxylase] <=> AMP + Holo-[carboxylase] (R05145, EC 6.3.4.15). Catalysed by BirA family transcriptional regulator, biotin operon repressor / biotin---[acetyl-CoA-carboxylase] ligase: birA.
* Urea <=> HCO3-. Urea + 2 H2O <=> HCO3- + 2 Ammonia (R13420, EC 3.5.1.5). Catalysed by urease subunit alpha: ureC (NWV12_18850).
* Starch <=> Dextrin. Starch <=> Dextrin + Maltose (R02112, EC 3.2.1.1). Catalysed by alpha-amylase: amyA (NWV12_13940).
* Maltodextrin <=> Maltose. Maltodextrin + H2O <=> Maltose (R11262, EC 3.2.1.1). Catalysed by alpha-amylase: amyA.
* Maltose <=> D-Glucose. Maltose + H2O <=> 2 D-Glucose (R00028, EC 3.2.1.20). Catalysed by alpha-glucosidase: NWV12_06585.
* Maltose <=> D-Glucose. Amylose + n D-Glucose <=> n Maltose (R05196, EC 2.4.1.25). Catalysed by 4-alpha-glucanotransferase: malQ.
* Tetrahydrobiopterin <=> 7,8-Dihydrobiopterin. Tetrahydrobiopterin + NADP+ <=> 7,8-Dihydrobiopterin + NADPH + H+ (R11765, EC 1.5.1.3). Catalysed by dihydrofolate reductase: folA.
* O-Acetyl-L-serine <=> S-Sulfo-L-cysteine. O-Acetyl-L-serine + Thiosulfate <=> S-Sulfo-L-cysteine + Acetate (R03132, EC 2.5.1.144). Catalysed by S-sulfo-L-cysteine synthase (O-acetyl-L-serine-dependent): cysM (NWV12_15975).
* Naringenin <=> Naringenin 7-O-beta-D-glucoside. Naringenin 7-O-beta-D-glucoside + H2O <=> Naringenin + beta-D-Glucose (R13081, EC 3.2.1.21). Catalysed by beta-glucosidase: bglX.
* Tyramine <=> 4-Hydroxyphenylacetaldehyde. Tyramine + H2O + Oxygen <=> 4-Hydroxyphenylacetaldehyde + Ammonia + Hydrogen peroxide (R02382, EC 1.4.3.21). Catalysed by primary-amine oxidase: tynA.
* 1,3-Diaminopropane <=> 3-Aminopropanal. 1,3-Diaminopropane + Oxygen + H2O <=> 3-Aminopropanal + Ammonia + Hydrogen peroxide (R03139, EC 1.4.3.21). Catalysed by primary-amine oxidase: tynA.
* (S)-4-Hydroxymandelonitrile <=> Dhurrin. Dhurrin + H2O <=> (S)-4-Hydroxymandelonitrile + beta-D-Glucose (R10035, EC 3.2.1.21). Catalysed by beta-glucosidase: bglX.
* 2-Hydroxyhepta-2,4-dienedioate <=> 2,4-Dihydroxyhept-2-enedioate. 2-Hydroxyhepta-2,4-dienedioate + H2O <=> 2,4-Dihydroxyhept-2-enedioate (R06897, EC 4.2.1.-). Catalysed by 2-oxo-hept-3-ene-1,7-dioate hydratase: hpaH (NWV12_02760).
* 2-Oxohept-3-enedioate <=> 2,4-Dihydroxyhept-2-enedioate. 2-Oxohept-3-enedioate + H2O <=> 2,4-Dihydroxyhept-2-enedioate (R04132, EC 4.2.1.-). Catalysed by 2-oxo-hept-3-ene-1,7-dioate hydratase: hpaH.
* L-Ribulose 5-phosphate <=> L-Ribulose. ATP + L-Ribulose <=> ADP + L-Ribulose 5-phosphate (R02439, EC 2.7.1.16). Catalysed by L-ribulokinase: araB.
* S-Formylglutathione <=> Formate. S-Formylglutathione + H2O <=> Formate + Glutathione (R00527, EC 3.1.2.12). Catalysed by S-formylglutathione hydrolase: fghA (NWV12_14935).
* Ureidoacrylate <=> Aminoacrylate. Ureidoacrylate + H2O <=> Aminoacrylate + Carbamate (R09980, EC 3.5.1.110). Catalysed by ureidoacrylate peracid hydrolase: rutB.
* Dopamine <=> 3,4-Dihydroxyphenylacetaldehyde. Dopamine + H2O + Oxygen <=> 3,4-Dihydroxyphenylacetaldehyde + Ammonia + Hydrogen peroxide (R04300, EC 1.4.3.21). Catalysed by primary-amine oxidase: tynA.
* Propanoate <=> Propanoyl-CoA. ATP + Propanoate + CoA <=> AMP + Diphosphate + Propanoyl-CoA (R00925, EC 6.2.1.1). Catalysed by acetyl-CoA synthetase: acs.
* Propanoate <=> Propanoyl phosphate. ATP + Propanoate <=> ADP + Propanoyl phosphate (R01353, EC 2.7.2.1, 2.7.2.15). Catalysed by acetate kinase: ackA; propionate kinase: tdcD (NWV12_19245).
* D-Tagatose 6-phosphate <=> D-Tagatose 1,6-bisphosphate. D-Tagatose 6-phosphate + ATP <=> D-Tagatose 1,6-bisphosphate + ADP (R03236, EC 2.7.1.11). Catalysed by 6-phosphofructokinase 1: pfkA; 6-phosphofructokinase 2: pfkB.

The pathway described above: Metabolic pathways - Enterobacter sp. Crenshaw
KEGG pathway entc01100
